EMBL GEMs Micromonospora aurantiaca ATCC 27029: Nucleotide Metabolism
Organism: Micromonospora aurantiaca ATCC 27029
3 reactions and 4 genes.
The model file names no subsystems; reactions are grouped by the subsystem or pathway that their identifiers have in BiGG, VMH, KEGG or MetaCyc, so a group may be only a fragment of its pathway.

reaction | equation | compartment | EC | gene rule | PMID
ADK2: Adenylate kinase (Inorganic triphosphate) | AMP + Inorganic triphosphate ⇌ ADP + Diphosphate | cytosol | 2.7.4.3 | WP_013285050.1 or WP_013288618.1 | -
CTPS1: CTP synthase  NH3 | ATP + Ammonium + UTP → ADP + CTP + 2 H+ + Phosphate | cytosol | 6.3.4.2 | WP_013285590.1 | -
MCSNAH: 5-Methylcytosine aminohydrolase | H+ + H2O + 5-Methylcytosine ⇌ Ammonium + Thymine | cytosol | 3.5.4.1 | WP_013289064.1 | -